Glutathione metabolism in Ruminiclostridium cellulolyticum H10
Subsystem of KBase model GCF_000022065.1, a genome-scale metabolic model of Ruminiclostridium cellulolyticum H10. It holds 3 reactions and 6 genes.
The model file names no subsystems; reactions are grouped by the subsystem or pathway that their identifiers have in BiGG, VMH, KEGG or MetaCyc, so a group may be only a fragment of its pathway.

reaction | equation | compartment | EC | gene rule | PMID
L-cysteinylglycine dipeptidase | H2O + Cys-Gly <-> Glycine + L-Cysteine | cytosol | 3.4.11.1, 3.4.11.2, 3.4.11.23 | (CCEL_RS03970 and CCEL_RS16860) or CCEL_RS09735 or CCEL_RS13080 | -
gamma-L-Glutamyl-L-cysteine:glycine ligase (ADP-forming) | ATP + Glycine + gamma-Glutamylcysteine -> ADP + Phosphate + GSH + H+ | cytosol | 6.3.2.3 | CCEL_RS07870 | -
L-Glutamate:L-cysteine gamma-ligase (ADP-forming) | ATP + L-Glutamate + L-Cysteine -> ADP + Phosphate + H+ + gamma-Glutamylcysteine | cytosol | 6.3.2.2 | CCEL_RS07865 | -